Cardiolipin Biosynthesis CL(i-14:0/i-12:0/i-18:0/a-21:0)[rac] (SMP0432315)

Organism: Mus musculus
Category: Metabolite Pathway / Metabolic

Description
Cardiolipin (CL) is an important component of the inner mitochondrial membrane where it constitutes about 20% of the total lipid composition. It is essential for the optimal function of numerous enzymes that are involved in mitochondrial energy metabolism (Wikipedia). Cardiolipin biosynthesis occurs mainly in the mitochondria, but there also exists an alternative synthesis route for CDP-diacylglycerol that takes place in the endoplasmic reticulum. This second route may supplement this pathway. All membrane-localized enzymes are coloured dark green in the image. First, dihydroxyacetone phosphate (or glycerone phosphate) from glycolysis is used by the cytosolic enzyme glycerol-3-phosphate dehydrogenase [NAD(+)] to synthesize sn-glycerol 3-phosphate. Second, the mitochondrial outer membrane enzyme glycerol-3-phosphate acyltransferase esterifies an acyl-group to the sn-1 position of sn-glycerol 3-phosphate to form 1-acyl-sn-glycerol 3-phosphate (lysophosphatidic acid or LPA). Third, the enzyme 1-acyl-sn-glycerol-3-phosphate acyltransferase converts LPA into phosphatidic acid (PA or 1,2-diacyl-sn-glycerol 3-phosphate) by esterifying an acyl-group to the sn-2 position of the glycerol backbone. PA is then transferred to the inner mitochondrial membrane to continue cardiolipin synthesis. Fourth, magnesium-dependent phosphatidate cytidylyltransferase catalyzes the conversion of PA into CDP-diacylglycerol. Fifth, CDP-diacylglycerol--glycerol-3-phosphate 3-phosphatidyltransferase synthesizes phosphatidylglycerophosphate (PGP). Sixth, phosphatidylglycerophosphatase and protein-tyrosine phosphatase dephosphorylates PGP to form phosphatidylglycerol (PG). Last, cardiolipin synthase catalyzes the synthesis of cardiolipin by transferring a phosphatidyl group from a second CDP-diacylglycerol to PG. It requires a divalent metal cation cofactor.

References
PMID 3027100, PMID 3755721, PMID 3015943, PMID 1721057, PMID 16682971, PMID 16141072